Oxidative phosphorylation in Homo sapiens
Subsystem of human (SysBioChalmers/EnzymeConstrained_humanModels), a genome-scale metabolic model of Homo sapiens. It holds 9 reactions and 270 genes.

1. HMR_3975, EC 3.6.1.1
   H2O + PPi → 2 Pi  (endoplasmic reticulum)
   Genes: (LHPP) or (PPA2) or (PRUNE1) or (PPA1)

2. HMR_3977, EC 3.6.1.1
   H2O + PPi → 2 Pi  (cytosol)
   Genes: (LHPP) or (PPA2) or (PRUNE1) or (PPA1)

3. HMR_3979, EC 3.6.1.1
   H2O + PPi → 2 Pi  (peroxisome)
   Genes: (LHPP) or (PPA2) or (PRUNE1) or (PPA1)

4. HMR_6911, EC 1.5.5.1
   FADH2 + ubiquinone ⇌ FAD + ubiquinol  (mitochondria)
   Genes: (ETFB) or (ETFA) or (SDHC) or (ETFDH)

5. HMR_6912, EC 3.6.1.1
   H2O + PPi → 2 Pi  (mitochondria)
   Genes: (LHPP) or (PPA2) or (PRUNE1) or (PPA1)

6. HMR_6916, EC 3.6.1.3, 3.6.1.5, 3.6.3.1, 3.6.3.10, 3.6.3.14, 3.6.3.8, 3.6.3.9, 3.6.4.3, 3.6.4.4, 3.6.4.6, 3.6.4.12, 3.6.4.13
   ADP [mitochondria] + 4 H+ [cytosol] + Pi [mitochondria] → ATP [mitochondria] + 4 H+ [mitochondria] + H2O [mitochondria]
   Genes: (CFTR) or (RECQL) or (DDX11) or (ATP2C1) or (ATP1A2) or (SPAST) or (ATP6V0A1) or (MTREX [SKIV2L2]) or (ATP6V1H) or (ENTPD2) or (ATP9A) or (ATP11B) or (ATP2B4) or (ATP2C2) or (DDX20) or (DDX3Y) or (DHX8) or (ATP2B3) or (ATP11A) or (ATP1B3) or (ATP2B1) or (ATP6AP1) or (MCM2) or (MOV10L1) or (NSF) or (ATP2A3) or (ATP12A) or (MCM6) or (DDX1) or (DDX43) or (ATP8B1) or (ATRX) or (DDX18) or (DDX24) or (ATP5F1D [ATP5D]) or (DDX17) or (MCM5) or (ATP6V1D) or (CHD8) or (KIF3B) or (DHX35) or (ATP1B4) or (ATP11C) or (KATNAL1) or (ATP8B4) or (MCM4) or (ERCC2) or (ATP1A3) or (DDX49) or (ATP4A) or (ATP6V0A4) or (DDX50) or (RECQL5) or (DDX5) or (DHX15) or (DDX6) or (TCIRG1) or (ATP5F1B [ATP5B]) or (DDX55) or (CHD4) or (MCM9) or (MCM3) or (ATP6V0E1) or (ATP6V1A) or (IFIH1) or (ATP6V1B1) or (CHD5) or (ATP5PB [ATP5F1]) or (ATP6V0B) or (ATP10B) or (DDX39A) or (ATPAF1) or (ATP5F1E [ATP5E]) or (CHD6) or (DDX27) or (ATP8A1) or (DMAC2L [ATP5S]) or (DDX31) or (MCM8) or (HELB) or (ATP6V1F) or (INO80) or (ATP1B2) or (ATP8B3) or (DDX54) or (ATP6V1E1) or (DHX30) or (ATP1A4) or (ATP8A2) or (FBH1 [FBXO18]) or (ATP5MC2 [ATP5G2]) or (DHX9) or (DDX56) or (BRIP1) or (ATP6V1G1) or (ENTPD1) or (DNA2) or (SMARCAL1) or (PIF1) or (DHX38) or (ENSG00000141141) or (EIF4A3) or (ATP1B1) or (ATP8B2) or (ATP6V1C2) or (SNRNP200) or (DQX1) or (ATP10D) or (DDX46) or (ATP6V1B2) or (ATP6V0D2) or (DHX37) or (ATP6V1G3) or (ATP5F1A [ATP5A1]) or (DDX4) or (CHD1) or (ATP5MC3 [ATP5G3]) or (ATP5PF [ATP5J]) or (ATP6V1C1) or (ATAD2) or (EIF4A2) or (ATP2B2) or (ATP5MC1 [ATP5G1]) or (ATP6V0D1) or (RECQL4) or (HFM1) or (SMARCAD1) or (ERCC3) or (DHX57) or (ATP1A1) or (RAD54L2) or (WRN) or (ATP5F1C [ATP5C1]) or (DDX21) or (ATP9B) or (MCM7) or (NAV2) or (KATNAL2) or (ATP5MG [ATP5L]) or (ATP5PD [ATP5H]) or (ENTPD3) or (ATP5ME [ATP5I]) or (CHD3) or (ATP6V0E2) or (CANT1) or (CHD7) or (ATPAF2) or (CHD2) or (DDX23) or (ATP2A2) or (DHX36) or (CHD9) or (DDX10) or (RUVBL2) or (DDX41) or (DDX51) or (ATP6V0A2) or (ATP6V0C) or (ATP4B) or (KATNA1) or (DYNC2H1) or (GTF2F2) or (ENTPD8) or (ATP2A1) or (BLM) or (DDX42) or (DDX39B) or (MT-ATP6) or (DHX16) or (ATP10A) or (ATP6V1G2) or (DDX47) or (DDX3X) or (MTATP8P2) or (ATP6V1G2) or (ATP5MF [ATP5J2]) or (ATP5PO [ATP5O]) or (ATP5MGL [ATP5L2]) or (ATP6V1E2) or (RTEL1)

7. HMR_6921, EC 1.6.5.3
   5 H+ [mitochondria] + NADH [mitochondria] + ubiquinone [mitochondria] → 4 H+ [cytosol] + NAD+ [mitochondria] + ubiquinol [mitochondria]
   Genes: (NDUFAB1) or (NDUFS1) or (NDUFB4) or (NDUFB2) or (NDUFB7) or (EARS2) or (NDUFC1) or (NDUFS8) or (IK) or (NDUFS7) or (NDUFB3) or (NDUFA8) or (NDUFA1) or (NDUFA5) or (NDUFA10) or (NDUFA2) or (NDUFB5) or (NDUFA9) or (NDUFB10) or (NDUFS6) or (NDUFB11) or (NDUFB9) or (NDUFC2) or (NDUFS2) or (NDUFV3) or (NDUFS4) or (NDUFB6) or (NDUFB8) or (AC010323.1) or (NDUFV1) or (NDUFS5) or (NDUFA3) or (NDUFA11) or (NDUFV2) or (NDUFB1) or (NDUFA12) or (NDUFA6) or (COXFA4L2 [NDUFA4L2]) or (NDUFA13) or (NDUFA4) or (MT-ND6) or (MT-ND2) or (MT-ND5) or (MT-ND3) or (MT-ND4) or (MT-ND1) or (MT-ND4L) or (NDUFS3)

8. HMR_6914, EC 1.9.3.1
   4 ferrocytochrome C [mitochondria] + 8 H+ [mitochondria] + O2 [mitochondria] → 4 ferricytochrome C [mitochondria] + 4 H+ [cytosol] + 2 H2O [mitochondria]
   Genes: (COX15) or (COX6A1) or (COX7A2) or (COX7A2L) or (COX6B1) or (COX7C) or (COX4I2) or (COX4I1) or (COX7B) or (COX5B) or (COX17) or (COX6A2) or (COX6B2) or (COX7A1) or (COX6C) or (COX7B2) or (COX8A) or (COX5A) or (COX8C) or (MT-CO2) or (MT-CO1) or (MT-CO3) or (COX7CP1) or (MTCO3P35) or (MTCO1P35)

9. HMR_6918, EC 1.10.2.2
   2 ferricytochrome C [mitochondria] + 2 H+ [mitochondria] + ubiquinol [mitochondria] → 2 ferrocytochrome C [mitochondria] + 4 H+ [cytosol] + ubiquinone [mitochondria]
   Genes: (UQCRC1) or (UQCR11) or (UQCRC2) or (UQCRB) or (UQCRQ) or (UQCRFS1) or (UQCRH) or (CYC1) or (UQCR10) or (MT-CYB)

Genes: LHPP, PPA2, PRUNE1, PPA1, ETFB, ETFA, SDHC, ETFDH, COX15, COX6A1, COX7A2, COX7A2L, COX6B1, COX7C, COX4I2, COX4I1, COX7B, COX5B, COX17, COX6A2, COX6B2, COX7A1, COX6C, COX7B2, COX8A, COX5A, COX8C, MT-CO2, MT-CO1, MT-CO3, COX7CP1, MTCO3P35, MTCO1P35, CFTR, RECQL, DDX11, ATP2C1, ATP1A2, SPAST, ATP6V0A1, MTREX, ATP6V1H, ENTPD2, ATP9A, ATP11B, ATP2B4, ATP2C2, DDX20, DDX3Y, DHX8, ATP2B3, ATP11A, ATP1B3, ATP2B1, ATP6AP1, MCM2, MOV10L1, NSF, ATP2A3, ATP12A, MCM6, DDX1, DDX43, ATP8B1, ATRX, DDX18, DDX24, ATP5F1D, DDX17, MCM5, ATP6V1D, CHD8, KIF3B, DHX35, ATP1B4, ATP11C, KATNAL1, ATP8B4, MCM4, ERCC2, ATP1A3, DDX49, ATP4A, ATP6V0A4, DDX50, RECQL5, DDX5, DHX15, DDX6, TCIRG1, ATP5F1B, DDX55, CHD4, MCM9, MCM3, ATP6V0E1, ATP6V1A, IFIH1, ATP6V1B1, CHD5, ATP5PB, ATP6V0B, ATP10B, DDX39A, ATPAF1, ATP5F1E, CHD6, DDX27, ATP8A1, DMAC2L, DDX31, MCM8, HELB, ATP6V1F, INO80, ATP1B2, ATP8B3, DDX54, ATP6V1E1, DHX30, ATP1A4, ATP8A2, FBH1, ATP5MC2, DHX9, DDX56, BRIP1, ATP6V1G1, ENTPD1, DNA2, SMARCAL1, PIF1, DHX38, ENSG00000141141, EIF4A3, ATP1B1, ATP8B2, ATP6V1C2, SNRNP200, DQX1, ATP10D, DDX46, ATP6V1B2, ATP6V0D2, DHX37, ATP6V1G3, ATP5F1A, DDX4, CHD1, ATP5MC3, ATP5PF, ATP6V1C1, ATAD2, EIF4A2, ATP2B2, ATP5MC1, ATP6V0D1, RECQL4, HFM1, SMARCAD1, ERCC3, DHX57, ATP1A1, RAD54L2, WRN, ATP5F1C, DDX21, ATP9B, MCM7, NAV2, KATNAL2, ATP5MG, ATP5PD, ENTPD3, ATP5ME, CHD3, ATP6V0E2, CANT1, CHD7, ATPAF2, CHD2, DDX23, ATP2A2, DHX36, CHD9, DDX10, RUVBL2, DDX41, DDX51, ATP6V0A2, ATP6V0C, ATP4B, KATNA1, DYNC2H1, GTF2F2, ENTPD8, ATP2A1, BLM, DDX42, DDX39B, MT-ATP6, DHX16, ATP10A, ATP6V1G2, DDX47, DDX3X, MTATP8P2, ATP5MF, ATP5PO, ATP5MGL, ATP6V1E2, RTEL1, UQCRC1, UQCR11, UQCRC2, UQCRB, UQCRQ, UQCRFS1, UQCRH, CYC1, UQCR10, MT-CYB, NDUFAB1, NDUFS1, NDUFB4, NDUFB2, NDUFB7, EARS2, NDUFC1, NDUFS8, IK, NDUFS7, NDUFB3, NDUFA8, NDUFA1, NDUFA5, NDUFA10, NDUFA2, NDUFB5, NDUFA9, NDUFB10, NDUFS6, NDUFB11, NDUFB9, NDUFC2, NDUFS2, NDUFV3, NDUFS4, NDUFB6, NDUFB8, AC010323.1, NDUFV1, NDUFS5, NDUFA3, NDUFA11, NDUFV2, NDUFB1, NDUFA12, NDUFA6, COXFA4L2, NDUFA13, NDUFA4, MT-ND6, MT-ND2, MT-ND5, MT-ND3, MT-ND4, MT-ND1, MT-ND4L, NDUFS3